One subsystem of E_coli_KTE31_388739.3_gf_NN (MGXlab/DNNGIOR), a genome-scale metabolic model of an organism or community that the file does not name: 6 reactions.
The model file names no subsystems; reactions are grouped by the subsystem or pathway that their identifiers have in BiGG, VMH, KEGG or MetaCyc, so a group may be only a fragment of its pathway.

reaction | equation | compartment | EC | gene rule | PMID
Biotin sulfoxide reductase | NADPH + d-biotin d-sulfoxide + H+ <-> NADP + BIOT + H2O | cytosol | - | - | -
Biotinyl-5'-AMP:apo-[carboxylase] ligase (AMP-forming) | Biotinyl-5-AMP + Apo-[carboxylase] <-> Holo-[carboxylase] + AMP + H+ | cytosol | 6.3.4.10, 6.3.4.11, 6.3.4.15 | - | -
RXN-11484 | 7-Hydroxy-7-oxoheptanoyl-[acyl-carrier protein] + L-Alanine + H+ -> CO2 + 8-Amino-7-oxononanoate + ACP | cytosol | 2.3.1.47 | - | -
S-Adenosyl-L-methionine:8-amino-7-oxononanoate aminotransferase | 8-Amino-7-oxononanoate + S-Adenosyl-L-methionine <-> 7-8-Diaminononanoate + S-Adenosyl-4-methylthio-2-oxobutanoate | cytosol | 2.6.1.62 | - | -
7,8-Diaminononanoate:carbon-dioxide cyclo-ligase | ATP + CO2 + 7-8-Diaminononanoate -> Dethiobiotin + ADP + Phosphate + 3 H+ | cytosol | 6.3.3.3 | - | -
6-Carboxyhexanoyl-CoA:L-alanine C-carboxyhexanoyltransferase | Pimeloyl-CoA + L-Alanine + H+ -> CoA + CO2 + 8-Amino-7-oxononanoate | cytosol | 2.3.1.47 | - | -

Subsystem: Biotin metabolism